# De Novo Triacylglycerol Biosynthesis TG(18:2(9Z,12Z)/14:0/22:5(4Z,7Z,10Z,13Z,16Z)) (SMP0024131, PW025006)

Organism: Homo sapiens
Category: Metabolite Pathway / Metabolic

## Summary
A triglyceride (TG, triacylglycerol, TAG, or triacylglyceride) is an ester derived from glycerol and three fatty acids. Triglycerides are the main constituents of body fat in humans and other animals, as well as vegetable fat. They are also present in the blood to enable the bidirectional transference of adipose fat and blood glucose from the liver, and are a major component of human skin oils. (Wikipedia) De novo biosynthesis of triglycerides is also known as the phosphatidic acid pathway, and it is mainly associated with the liver and adipose tissue. All membrane-localized enzymes are coloured dark green in the image. First, dihydroxyacetone phosphate (or glycerone phosphate) from glycolysis is used by the cytosolic enzyme glycerol-3-phosphate dehydrogenase [NAD(+)] to synthesize sn-glycerol 3-phosphate. Second, the mitochondrial outer membrane enzyme glycerol-3-phosphate acyltransferase esterifies an acyl-group to the sn-1 position of sn-glycerol 3-phosphate to form 1-acyl-sn-glycerol 3-phosphate (lysophosphatidic acid or LPA). The next three steps are localized to the endoplasmic reticulum membrane. The enzyme 1-acyl-sn-glycerol-3-phosphate acyltransferase converts LPA into phosphatidic acid (1,2-diacyl-sn-glycerol 3-phosphate) by esterifying an acyl-group to the sn-2 position of the glycerol backbone. Next, magnesium-dependent phosphatidate phosphatase catalyzes the conversion of phosphatidic acid into diacylglycerol. Last, the enzyme diacylglycerol O-acyltransferase synthesizes triacylglycerol from diacylglycerol and a fatty acyl-CoA.

## Reactions and transport
1. NADH + Dihydroxyacetone phosphate + Hydrogen Ion => NAD + Glycerol 3-phosphate; catalyst: Glycerol-3-phosphate dehydrogenase [NAD(+)], cytoplasmic (GPD1)
2. Linoleoyl-CoA + Glycerol 3-phosphate => Coenzyme A + LPA(18:2(9Z,12Z)/0:0); catalyst: Glycerol-3-phosphate acyltransferase 1, mitochondrial (GPAM)
3. LPA(18:2(9Z,12Z)/0:0) + Tetradecanoyl-CoA => Coenzyme A + PA(18:2(9Z,12Z)/14:0); catalyst: 1-acyl-sn-glycerol-3-phosphate acyltransferase alpha (AGPAT1)
4. Water + PA(18:2(9Z,12Z)/14:0) => DG(18:2(9Z,12Z)/14:0/0:0) + Phosphate; catalyst: Phosphatidate phosphatase LPIN1 (LPIN1)
5. Osbondoyl-CoA + DG(18:2(9Z,12Z)/14:0/0:0) => Coenzyme A + TG(18:2(9Z,12Z)/14:0/22:5(4Z,7Z,10Z,13Z,16Z)); catalyst: Diacylglycerol O-acyltransferase 1 (DGAT1)

## Linked pathways
Glycolysis via Dihydroxyacetone phosphate

## Proteins
Glycerol-3-phosphate acyltransferase 1, mitochondrial (GPAM, Q9HCL2); Glycerol-3-phosphate dehydrogenase [NAD(+)], cytoplasmic (GPD1, P21695); 1-acyl-sn-glycerol-3-phosphate acyltransferase alpha (AGPAT1, Q99943); Diacylglycerol O-acyltransferase 1 (DGAT1, O75907); Phosphatidate phosphatase LPIN1 (LPIN1, Q14693)

## Metabolites
Coenzyme A; DG(18:2(9Z,12Z)/14:0/0:0); Dihydroxyacetone phosphate; Glycerol 3-phosphate; Hydrogen Ion; LPA(18:2(9Z,12Z)/0:0); Linoleoyl-CoA; NAD; NADH; Osbondoyl-CoA; PA(18:2(9Z,12Z)/14:0); Phosphate; TG(18:2(9Z,12Z)/14:0/22:5(4Z,7Z,10Z,13Z,16Z)); Tetradecanoyl-CoA; Water

## References
PMID 18238778, PMID 21873652, PMID 16214399, PMID 8944226, PMID 24549054, PMID 7772607, PMID 14702039, PMID 17974005